Metabolic pathways - Muribaculum intestinale (part 5 of 5)
KEGG pathway pary01100
Organism: Muribaculum intestinale (Prokaryotes > Bacteria > Bacteroidota > Muribaculum)
The steps and any description are KEGG's general ones. This genome's genes are matched to them by orthology.

Further reactions:
  dGDP <=> dGMP. ATP + dGMP <=> ADP + dGDP (R02090, EC 2.7.4.8). Catalysed by guanylate kinase: A4V02_07495.
  dCDP <=> dCMP. ATP + dCMP <=> ADP + dCDP (R01665, EC 2.7.4.25). Catalysed by CMP/dCMP kinase: A4V02_04040.
  L-Alanine <=> Pyruvate. L-Alanine + NAD+ + H2O <=> Pyruvate + Ammonia + NADH + H+ (R00396, EC 1.4.1.1). Catalysed by alanine dehydrogenase: A4V02_11445.
  L-Alanine <=> D-Alanine (R00401, EC 5.1.1.1). Catalysed by Alr-MurF fusion protein: A4V02_06995.
  Formyl-CoA <=> Oxalyl-CoA. Oxalyl-CoA <=> Formyl-CoA + CO2 (R01908, EC 4.1.1.8). Catalysed by oxalyl-CoA decarboxylase: A4V02_11045.
  Formyl-CoA + Oxalate <=> Oxalyl-CoA + Formate. Formyl-CoA + Oxalate <=> Formate + Oxalyl-CoA (R07290, EC 2.8.3.16). Catalysed by formyl-CoA transferase: A4V02_11050.
  Indole <=> L-Tryptophan. L-Serine + Indole <=> L-Tryptophan + H2O (R00674, EC 4.2.1.20). Catalysed by tryptophan synthase alpha chain: A4V02_01705; tryptophan synthase beta chain: A4V02_01675; tryptophan synthase beta chain: A4V02_00435.
  O-Phospho-L-serine <=> L-Cysteine. O-Phospho-L-serine + Hydrogen sulfide <=> L-Cysteine + Orthophosphate (R07274, EC 2.5.1.47). Catalysed by cysteine synthase: A4V02_01660.
  Thymidine <=> dTMP. ATP + Thymidine <=> ADP + dTMP (R01567, EC 2.7.1.21). Catalysed by thymidine kinase: A4V02_12200.
  dTTP <=> dTMP. dTTP + H2O <=> dTMP + Diphosphate (R11323, EC 3.6.1.-). Catalysed by nucleoside triphosphate pyrophosphatase: A4V02_09060.
  Thymidine <=> dTMP. dTMP + H2O <=> Thymidine + Orthophosphate (R01569, EC 3.1.3.5). Catalysed by 5'/3'-nucleotidase: A4V02_04845; 5'-nucleotidase / UDP-sugar diphosphatase: A4V02_01410.
  7,8-Diaminononanoate <=> 8-Amino-7-(carboxyamino)nonanoate. 7,8-Diaminononanoate + CO2 <=> 8-Amino-7-(carboxyamino)nonanoate (R12933, EC 6.3.3.3). Catalysed by dethiobiotin synthetase: A4V02_07050.
  Biotin <=> Biotinyl-5'-AMP. ATP + Biotin <=> Diphosphate + Biotinyl-5'-AMP (R01074, EC 6.3.4.15). Catalysed by BirA family transcriptional regulator, biotin operon repressor / biotin---[acetyl-CoA-carboxylase] ligase: A4V02_09525.
  Biotinyl-5'-AMP <=> Holo-[carboxylase]. Biotinyl-5'-AMP + Apo-[carboxylase] <=> AMP + Holo-[carboxylase] (R05145, EC 6.3.4.15). Catalysed by BirA family transcriptional regulator, biotin operon repressor / biotin---[acetyl-CoA-carboxylase] ligase: A4V02_09525.
  Urea <=> HCO3-. Urea + 2 H2O <=> HCO3- + 2 Ammonia (R13420, EC 3.5.1.5). Catalysed by urease subunit alpha: A4V02_02705; urease subunit beta: A4V02_02710; urease subunit gamma: A4V02_02715.
  HCO3- <=> CO2. HCO3- + H+ <=> CO2 + H2O (R10092, EC 4.2.1.1). Catalysed by carbonic anhydrase: A4V02_01820.
  Starch <=> alpha-D-Glucose. Starch + H2O <=> D-Glucose + Starch (R01790, EC 3.2.1.3). Catalysed by glucan 1,4-alpha-glucosidase: A4V02_07455.
  Starch <=> Dextrin. Starch <=> Dextrin + Maltose (R02112, EC 3.2.1.1). Catalysed by alpha-amylase: A4V02_04735; alpha-amylase: A4V02_02165.
  Maltodextrin <=> Maltose. Maltodextrin + H2O <=> Maltose (R11262, EC 3.2.1.1). Catalysed by alpha-amylase: A4V02_04735; alpha-amylase: A4V02_02165.
  Maltose <=> D-Glucose. Maltose + H2O <=> 2 D-Glucose (R00028, EC 3.2.1.20). Catalysed by alpha-glucosidase: A4V02_12210.
  Maltose <=> D-Glucose. Amylose + n D-Glucose <=> n Maltose (R05196, EC 2.4.1.25). Catalysed by 4-alpha-glucanotransferase: A4V02_02195.
  Tetrahydrobiopterin <=> 7,8-Dihydrobiopterin. Tetrahydrobiopterin + NADP+ <=> 7,8-Dihydrobiopterin + NADPH + H+ (R11765, EC 1.5.1.3). Catalysed by dihydrofolate reductase: A4V02_11915.
  Naringenin <=> Naringenin 7-O-beta-D-glucoside. Naringenin 7-O-beta-D-glucoside + H2O <=> Naringenin + beta-D-Glucose (R13081, EC 3.2.1.21). Catalysed by beta-glucosidase: A4V02_00970, A4V02_01250, A4V02_04355, A4V02_08545, A4V02_09070, A4V02_09075, A4V02_13290.
  N-Acetylneuraminate <=> N-Acetyl-D-mannosamine. N-Acetylneuraminate <=> N-Acetyl-D-mannosamine + Pyruvate (R01811, EC 4.1.3.3). Catalysed by N-acetylneuraminate lyase: A4V02_00025, A4V02_10370.
  (S)-4-Hydroxymandelonitrile <=> Dhurrin. Dhurrin + H2O <=> (S)-4-Hydroxymandelonitrile + beta-D-Glucose (R10035, EC 3.2.1.21). Catalysed by beta-glucosidase: A4V02_00970, A4V02_01250, A4V02_04355, A4V02_08545, A4V02_09070, A4V02_09075, A4V02_13290.
  3-Dehydrosphinganine <=> Oxidized ceramide. 3-Dehydrosphinganine + Acyl-CoA <=> Oxidized ceramide + CoA (R13552, EC 2.3.1.-). Catalysed by bacterial ceramide synthase: A4V02_12300.
  Galactosylceramide <=> GM4. Galactosylceramide + N-Acetylneuraminate <=> GM4 + H2O (R04018, EC 3.2.1.18). Catalysed by sialidase-1: A4V02_10375, A4V02_10395.
  Reduced FMN <=> FMN. Reduced FMN + NADP+ <=> FMN + NADPH + H+ (R05706, EC 1.5.1.38, 1.5.1.39). Catalysed by FMN reductase (NADPH): A4V02_06610; FMN reductase [NAD(P)H]: A4V02_04830.
  (GalNAc)2 (GlcA)1 (S)2 <=> DWA-2. G12336 + H2O <=> DWA-2 + N-Acetylgalactosamine 4-sulfate (R07825, EC 3.2.1.35). Catalysed by hyaluronoglucosaminidase: A4V02_09055.
  Propanoate <=> Propanoyl-CoA. ATP + Propanoate + CoA <=> AMP + Diphosphate + Propanoyl-CoA (R00925, EC 6.2.1.1). Catalysed by acetyl-CoA synthetase: A4V02_13605.
  Propanoate <=> Propanoyl phosphate. ATP + Propanoate <=> ADP + Propanoyl phosphate (R01353, EC 2.7.2.1). Catalysed by acetate kinase: A4V02_06735.
  D-Tagatose 6-phosphate <=> D-Tagatose 1,6-bisphosphate. D-Tagatose 6-phosphate + ATP <=> D-Tagatose 1,6-bisphosphate + ADP (R03236, EC 2.7.1.11). Catalysed by 6-phosphofructokinase 1: A4V02_12705.
  D-Tagatose 6-phosphate <=> D-Tagatose 1,6-bisphosphate. CTP + D-Tagatose 6-phosphate <=> CDP + D-Tagatose 1,6-bisphosphate (R03237, EC 2.7.1.11). Catalysed by 6-phosphofructokinase 1: A4V02_12705.
  D-Tagatose 6-phosphate <=> D-Tagatose 1,6-bisphosphate. UTP + D-Tagatose 6-phosphate <=> UDP + D-Tagatose 1,6-bisphosphate (R03238, EC 2.7.1.11). Catalysed by 6-phosphofructokinase 1: A4V02_12705.
  D-Tagatose 6-phosphate <=> D-Tagatose 1,6-bisphosphate. ITP + D-Tagatose 6-phosphate <=> IDP + D-Tagatose 1,6-bisphosphate (R03239, EC 2.7.1.11). Catalysed by 6-phosphofructokinase 1: A4V02_12705.
  myo-Inositol 4-phosphate <=> myo-Inositol. myo-Inositol 4-phosphate + H2O <=> myo-Inositol + Orthophosphate (R01186, EC 3.1.3.25). Catalysed by myo-inositol-1(or 4)-monophosphatase: A4V02_10635.
  Agmatine <=> N-Carbamoylputrescine. Agmatine + H2O <=> N-Carbamoylputrescine + Ammonia (R01416, EC 3.5.3.12). Catalysed by agmatine deiminase: A4V02_02730.
  N-Carbamoylputrescine <=> Putrescine. N-Carbamoylputrescine + H2O <=> Putrescine + CO2 + Ammonia (R01152, EC 3.5.1.53). Catalysed by N-carbamoylputrescine amidase: A4V02_02735.
  Putrescine <=> N-Acetylputrescine. Acetyl-CoA + Putrescine <=> CoA + N-Acetylputrescine (R01154, EC 2.3.1.57). Catalysed by diamine N-acetyltransferase: A4V02_06600.
  Agmatine <=> N1-[(S)-3-amino-3-carboxypropyl]agmatine. N1-[(S)-3-amino-3-carboxypropyl]agmatine + NADP+ + H2O <=> Agmatine + L-Aspartate 4-semialdehyde + NADPH + H+ (R13291, EC 1.5.1.55). Catalysed by carboxyaminopropylagmatine dehydrogenase: A4V02_11825.
  N1-[(S)-3-amino-3-carboxypropyl]agmatine <=> N1-(3-Aminopropyl)agmatine. N1-[(S)-3-amino-3-carboxypropyl]agmatine <=> N1-(3-Aminopropyl)agmatine + CO2 (R13284, EC 4.1.1.127). Catalysed by carboxyaminopropylagmatine decarboxylase: A4V02_08065.
  3'-Phosphoadenylyl sulfate <=> Adenylyl sulfate. 3'-Phosphoadenylyl sulfate + H2O <=> Adenylyl sulfate + Orthophosphate (R00508, EC 3.1.3.7). Catalysed by bifunctional oligoribonuclease and PAP phosphatase NrnA: A4V02_09295.
  Lactose <=> alpha-D-Glucose + D-Galactose. Lactose + H2O <=> alpha-D-Glucose + D-Galactose (R01678, EC 3.2.1.23). Catalysed by beta-galactosidase: A4V02_09065, A4V02_11115, A4V02_13180.
  Raffinose <=> Sucrose. Raffinose + H2O <=> D-Galactose + Sucrose (R01103, EC 3.2.1.22). Catalysed by alpha-galactosidase: A4V02_01335, A4V02_08955, A4V02_09085.
  Melibiose <=> D-Glucose. Melibiose + H2O <=> D-Galactose + D-Glucose (R01101, EC 3.2.1.22). Catalysed by alpha-galactosidase: A4V02_01335, A4V02_08955, A4V02_09085.
  D-Gal alpha 1->6D-Gal alpha 1->6D-Glucose <=> D-Galactose. D-Gal alpha 1->6D-Gal alpha 1->6D-Glucose + H2O <=> D-Galactose + Melibiose (R05549, EC 3.2.1.22). Catalysed by alpha-galactosidase: A4V02_01335, A4V02_08955, A4V02_09085.
  Raffinose <=> Stachyose. Stachyose + H2O <=> Raffinose + D-Galactose (R03634, EC 3.2.1.22). Catalysed by alpha-galactosidase: A4V02_01335, A4V02_08955, A4V02_09085.
  sn-Glycerol 3-phosphate <=> Glycerone phosphate. sn-Glycerol 3-phosphate + NAD+ <=> Glycerone phosphate + NADH + H+ (R00842, EC 1.1.1.94). Catalysed by glycerol-3-phosphate dehydrogenase (NAD(P)+): A4V02_12045.
  sn-Glycerol 3-phosphate <=> Glycerone phosphate. sn-Glycerol 3-phosphate + NADP+ <=> Glycerone phosphate + NADPH + H+ (R00844, EC 1.1.1.94). Catalysed by glycerol-3-phosphate dehydrogenase (NAD(P)+): A4V02_12045.
  sn-Glycerol 3-phosphate <=> Glycerol. ATP + Glycerol <=> ADP + sn-Glycerol 3-phosphate (R00847, EC 2.7.1.30). Catalysed by glycerol kinase: A4V02_09900.
  sn-Glycerol 3-phosphate <=> Glycerone phosphate. sn-Glycerol 3-phosphate + FAD <=> Glycerone phosphate + FADH2 (R00848, EC 1.1.5.3). Catalysed by glycerol-3-phosphate dehydrogenase: A4V02_00350; glycerol-3-phosphate dehydrogenase subunit B: A4V02_00345; glycerol-3-phosphate dehydrogenase subunit C: A4V02_00340.
  1-Organyl-2-lyso-sn-glycero-3-phosphocholine <=> 1-Radyl-2-acyl-sn-glycero-3-phosphocholine. 1-Radyl-2-acyl-sn-glycero-3-phosphocholine + H2O <=> 1-Organyl-2-lyso-sn-glycero-3-phosphocholine + Carboxylate (R07387, EC 3.1.1.4). Catalysed by phospholipase A1/A2: A4V02_11560.
  N-Acetyl-D-glucosamine 6-phosphate <=> D-Glucosamine 6-phosphate. N-Acetyl-D-glucosamine 6-phosphate + H2O <=> D-Glucosamine 6-phosphate + Acetate (R02059, EC 3.5.1.25). Catalysed by N-acetylglucosamine-6-phosphate deacetylase: A4V02_05385.
  Lactosylceramide <=> Globotriaosylceramide. H2O + Globotriaosylceramide <=> D-Galactose + Lactosylceramide (R05961, EC 3.2.1.22). Catalysed by alpha-galactosidase: A4V02_01335, A4V02_08955, A4V02_09085.
  Globotriaosylceramide <=> Globoside. H2O + Globoside <=> N-Acetyl-D-galactosamine + Globotriaosylceramide (R05963, EC 3.2.1.52). Catalysed by hexosaminidase: A4V02_02885, A4V02_06695, A4V02_08595.
  GM3 <=> GM2. GM2 + H2O <=> GM3 + N-Acetyl-D-galactosamine (R06004, EC 3.2.1.52). Catalysed by hexosaminidase: A4V02_02885, A4V02_06695, A4V02_08595.
  5-Dehydro-4-deoxy-D-glucuronate <=> (4S)-4,6-Dihydroxy-2,5-dioxohexanoate (R04383, EC 5.3.1.17). Catalysed by 4-deoxy-L-threo-5-hexosulose-uronate ketol-isomerase: A4V02_09860.
  Cardiolipin <=> Phosphatidylglycerol. 2 Phosphatidylglycerol <=> Cardiolipin + Glycerol (R07390, EC 2.7.8.-). Catalysed by cardiolipin synthase A/B: A4V02_10125.
  D-Glucose 6-phosphate <=> D-Glucose. ATP + D-Glucose <=> ADP + D-Glucose 6-phosphate (R00299, EC 2.7.1.2). Catalysed by glucokinase: A4V02_02655.
  D-Glucose 6-phosphate <=> D-Fructose 6-phosphate (R00771, EC 5.3.1.9). Catalysed by glucose-6-phosphate isomerase: A4V02_12040.
  D-Glucose 6-phosphate <=> 1D-myo-Inositol 3-phosphate (R07324, EC 5.5.1.4). Catalysed by myo-inositol-1-phosphate synthase: A4V02_02120.
  Lactosylceramide <=> Glucosylceramide. Lactosylceramide + H2O <=> Glucosylceramide + D-Galactose (R03355, EC 3.2.1.23). Catalysed by beta-galactosidase: A4V02_09065, A4V02_11115, A4V02_13180.
  Lactosylceramide sulfate <=> Gangliotriaosylceramide-II3 sulfate. Gangliotriaosylceramide-II3 sulfate + H2O <=> Lactosylceramide sulfate + N-Acetyl-D-galactosamine (R12963, EC 3.2.1.52). Catalysed by hexosaminidase: A4V02_02885, A4V02_06695, A4V02_08595.
  Cys-Gly <=> Glycine + L-Cysteine. Cys-Gly + H2O <=> L-Cysteine + Glycine (R00899, EC 3.4.13.-). Catalysed by dipeptidase D: A4V02_00700.
  R-S-Cysteinylglycine <=> S-Substituted L-cysteine. R-S-Cysteinylglycine + H2O <=> S-Substituted L-cysteine + Glycine (R04951, EC 3.4.13.-). Catalysed by dipeptidase D: A4V02_00700.
  4-Hydroxy-2-oxoglutarate <=> Glyoxylate. 4-Hydroxy-2-oxoglutarate <=> Pyruvate + Glyoxylate (R00470, EC 4.1.3.42). Catalysed by 2-dehydro-3-deoxyphosphogluconate aldolase / (4S)-4-hydroxy-2-oxoglutarate aldolase: A4V02_05025.
  L-Asparagine <=> L-Aspartate. ATP + L-Aspartate + Ammonia <=> AMP + Diphosphate + L-Asparagine (R00483, EC 6.3.1.1). Catalysed by aspartate--ammonia ligase: A4V02_05785.
  L-Asparagine <=> L-Aspartate. L-Asparagine + H2O <=> L-Aspartate + Ammonia (R00485, EC 3.5.1.1). Catalysed by L-asparaginase: A4V02_09495.
  ITP <=> IMP. ITP + H2O <=> IMP + Diphosphate (R00720, EC 3.6.1.66). Catalysed by XTP/dITP diphosphohydrolase: A4V02_12005.
  ITP <=> IDP. ATP + IDP <=> ADP + ITP (R00722, EC 2.7.4.6). Catalysed by nucleoside-diphosphate kinase: A4V02_10245.
  D-Sorbitol <=> D-Fructose. D-Sorbitol + NAD+ <=> D-Fructose + NADH + H+ (R00875, EC 1.1.1.14). Catalysed by L-iditol 2-dehydrogenase: A4V02_12550.
  Dolichyl phosphate D-mannose <=> GDP-mannose + Dolichyl phosphate. GDP-mannose + Dolichyl phosphate <=> GDP + Dolichyl phosphate D-mannose (R01009, EC 2.4.1.83). Catalysed by dolichol-phosphate mannosyltransferase: A4V02_04880.
  ADP-ribose <=> D-Ribose 5-phosphate. ADP-ribose + H2O <=> AMP + D-Ribose 5-phosphate (R01054, EC 3.6.1.13, 3.6.1.-). Catalysed by ADP-ribose diphosphatase: A4V02_07955.
  O-Acetyl-L-homoserine <=> L-Homocysteine. O-Acetyl-L-homoserine + Hydrogen sulfide <=> L-Homocysteine + Acetate (R01287, EC 2.5.1.49). Catalysed by O-acetylhomoserine (thiol)-lyase: A4V02_11770.
  2-Oxosuccinamate <=> Oxaloacetate. 2-Oxosuccinamate + H2O <=> Oxaloacetate + Ammonia (R00348, EC 3.5.1.3). Catalysed by omega-amidase: A4V02_07900.
  Acyl-[acyl-carrier protein] <=> trans-2,3-Dehydroacyl-[acyl-carrier protein]. Acyl-[acyl-carrier protein] + NADP+ <=> trans-2,3-Dehydroacyl-[acyl-carrier protein] + NADPH + H+ (R01404, EC 1.3.1.10). Catalysed by enoyl-[acyl-carrier protein] reductase I: A4V02_07315.
  1,4-beta-D-Xylan <=> D-Xylose. D-Xylose + 1,4-beta-D-Xylan <=> 1,4-beta-D-Xylan + H2O (R01433, EC 3.2.1.37). Catalysed by xylan 1,4-beta-xylosidase: A4V02_10235, A4V02_13295.
  D-Xylose <=> D-Xylulose (R01432, EC 5.3.1.5). Catalysed by xylose isomerase: A4V02_00005.
  Cob(I)alamin <=> Cobamide coenzyme. ATP + Cob(I)alamin <=> Triphosphate + Cobamide coenzyme (R01492, EC 2.5.1.17). Catalysed by cob(I)alamin adenosyltransferase: A4V02_12470.
  Deoxycytidine <=> dCMP. dCMP + H2O <=> Deoxycytidine + Orthophosphate (R01664, EC 3.1.3.5). Catalysed by 5'/3'-nucleotidase: A4V02_04845; 5'-nucleotidase / UDP-sugar diphosphatase: A4V02_01410.
  (R)-S-Lactoylglutathione <=> (R)-Lactate. (R)-S-Lactoylglutathione + H2O <=> Glutathione + (R)-Lactate (R01736, EC 3.1.2.6). Catalysed by hydroxyacylglutathione hydrolase: A4V02_09335.
  O-Acetyl-L-homoserine <=> L-Homoserine. Acetyl-CoA + L-Homoserine <=> CoA + O-Acetyl-L-homoserine (R01776, EC 2.3.1.31). Catalysed by homoserine O-succinyltransferase/O-acetyltransferase: A4V02_02870.
  O-Acetyl-L-homoserine <=> L-Homocysteine. O-Acetyl-L-homoserine + Thiosulfate + Thioredoxin + H+ <=> L-Homocysteine + Sulfite + Thioredoxin disulfide + Acetate (R02026). Catalysed by O-acetylhomoserine (thiol)-lyase: A4V02_11770.
  Arachidonate <=> Phosphatidylcholine. Phosphatidylcholine + H2O <=> 1-Acyl-sn-glycero-3-phosphocholine + Arachidonate (R01317, EC 3.1.1.4). Catalysed by phospholipase A1/A2: A4V02_11560.
  Nicotinamide-beta-riboside <=> Nicotinamide. Nicotinamide-beta-riboside + Orthophosphate <=> Nicotinamide + alpha-D-Ribose 1-phosphate (R02294, EC 2.4.2.1). Catalysed by purine-nucleoside phosphorylase: A4V02_09270.
  Nicotinamide-beta-riboside <=> Nicotinamide D-ribonucleotide. Nicotinamide D-ribonucleotide + H2O <=> Nicotinamide-beta-riboside + Orthophosphate (R02323, EC 3.1.3.5). Catalysed by 5'/3'-nucleotidase: A4V02_04845; 5'-nucleotidase / UDP-sugar diphosphatase: A4V02_01410.
  Nicotinamide D-ribonucleotide <=> NAD+. NAD+ + H2O <=> AMP + Nicotinamide D-ribonucleotide (R00103, EC 3.6.1.22). Catalysed by NAD+ diphosphatase: A4V02_08860.
  Nicotinamide D-ribonucleotide <=> NAD+. ATP + Nicotinamide D-ribonucleotide <=> Diphosphate + NAD+ (R00137, EC 2.7.7.18). Catalysed by nicotinate-nucleotide adenylyltransferase: A4V02_07490.
  Nicotinamide D-ribonucleotide <=> Nicotinate D-ribonucleotide. Nicotinamide D-ribonucleotide + H2O <=> Nicotinate D-ribonucleotide + Ammonia (R02322, EC 3.5.1.42). Catalysed by nicotinamide-nucleotide amidase: A4V02_07665.
  Deoxycytidine <=> Deoxyuridine. Deoxycytidine + H2O <=> Deoxyuridine + Ammonia (R02485, EC 3.5.4.5). Catalysed by cytidine deaminase: A4V02_04305.
  Deoxyuridine <=> dUMP. ATP + Deoxyuridine <=> ADP + dUMP (R02099, EC 2.7.1.21). Catalysed by thymidine kinase: A4V02_12200.
  Deoxyuridine <=> dUMP. dUMP + H2O <=> Deoxyuridine + Orthophosphate (R02102, EC 3.1.3.5). Catalysed by 5'/3'-nucleotidase: A4V02_04845; 5'-nucleotidase / UDP-sugar diphosphatase: A4V02_01410.
  Deoxyuridine <=> Uracil. Deoxyuridine + Orthophosphate <=> Uracil + 2-Deoxy-D-ribose 1-phosphate (R02484, EC 2.4.2.3, 2.4.2.1). Catalysed by uridine phosphorylase: A4V02_00925; purine-nucleoside phosphorylase: A4V02_09270.
  (R)-S-Lactoylglutathione <=> Methylglyoxal. (R)-S-Lactoylglutathione <=> Glutathione + Methylglyoxal (R02530, EC 4.4.1.5). Catalysed by lactoylglutathione lyase: A4V02_08965.
  beta-D-Fructose 6-phosphate <=> alpha-D-Glucose 6-phosphate. alpha-D-Glucose 6-phosphate <=> beta-D-Fructose 6-phosphate (R02740, EC 5.3.1.9). Catalysed by glucose-6-phosphate isomerase: A4V02_12040.
  2-Deoxy-D-ribose 5-phosphate <=> D-Glyceraldehyde 3-phosphate. 2-Deoxy-D-ribose 5-phosphate <=> D-Glyceraldehyde 3-phosphate + Acetaldehyde (R01066, EC 4.1.2.4). Catalysed by deoxyribose-phosphate aldolase: A4V02_11530.
  3-Oxoacyl-[acyl-carrier protein] <=> (3R)-3-Hydroxyacyl-[acyl-carrier protein]. (3R)-3-Hydroxyacyl-[acyl-carrier protein] + NADP+ <=> 3-Oxoacyl-[acyl-carrier protein] + NADPH + H+ (R02767, EC 1.1.1.100). Catalysed by 3-oxoacyl-[acyl-carrier protein] reductase: A4V02_06265, A4V02_08750.
  (3R)-3-Hydroxyacyl-[acyl-carrier protein] <=> trans-2,3-Dehydroacyl-[acyl-carrier protein]. (3R)-3-Hydroxyacyl-[acyl-carrier protein] <=> trans-2,3-Dehydroacyl-[acyl-carrier protein] + H2O (R10208, EC 4.2.1.59). Catalysed by 3-hydroxyacyl-[acyl-carrier-protein] dehydratase: A4V02_06335; UDP-3-O-[3-hydroxymyristoyl] N-acetylglucosamine deacetylase / 3-hydroxyacyl-[acyl-carrier-protein] dehydratase: A4V02_08445.
  UDP-N-acetylmuramoyl-L-alanine <=> UDP-N-acetylmuramoyl-L-alanyl-D-glutamate. ATP + UDP-N-acetylmuramoyl-L-alanine + D-Glutamate <=> ADP + Orthophosphate + UDP-N-acetylmuramoyl-L-alanyl-D-glutamate (R02783, EC 6.3.2.9). Catalysed by UDP-N-acetylmuramoylalanine--D-glutamate ligase: A4V02_11300.
  UDP-N-acetylmuramoyl-L-alanyl-gamma-D-glutamyl-L-lysine <=> UDPMurNAc(oyl-L-Ala-D-gamma-Glu-L-Lys-D-Ala-D-Ala). ATP + UDP-N-acetylmuramoyl-L-alanyl-gamma-D-glutamyl-L-lysine + D-Alanyl-D-alanine <=> ADP + Orthophosphate + UDPMurNAc(oyl-L-Ala-D-gamma-Glu-L-Lys-D-Ala-D-Ala) (R04573, EC 6.3.2.10). Catalysed by Alr-MurF fusion protein: A4V02_06995; UDP-N-acetylmuramoyl-tripeptide--D-alanyl-D-alanine ligase: A4V02_09175.
  UDPMurNAc(oyl-L-Ala-D-gamma-Glu-L-Lys-D-Ala-D-Ala) <=> MurAc(oyl-L-Ala-D-gamma-Glu-L-Lys-D-Ala-D-Ala)-diphospho-undecaprenol. UDPMurNAc(oyl-L-Ala-D-gamma-Glu-L-Lys-D-Ala-D-Ala) + di-trans,poly-cis-Undecaprenyl phosphate <=> UMP + MurAc(oyl-L-Ala-D-gamma-Glu-L-Lys-D-Ala-D-Ala)-diphospho-undecaprenol (R05629, EC 2.7.8.13). Catalysed by phospho-N-acetylmuramoyl-pentapeptide-transferase: A4V02_11295.
  MurAc(oyl-L-Ala-D-gamma-Glu-L-Lys-D-Ala-D-Ala)-diphospho-undecaprenol <=> Undecaprenyl-diphospho-N-acetylmuramoyl-(N-acetylglucosamine)-L-alanyl-gamma-D-glutamyl-L-lysyl-D-alanyl-D-alanine. MurAc(oyl-L-Ala-D-gamma-Glu-L-Lys-D-Ala-D-Ala)-diphospho-undecaprenol + UDP-N-acetyl-alpha-D-glucosamine <=> Undecaprenyl-diphospho-N-acetylmuramoyl-(N-acetylglucosamine)-L-alanyl-gamma-D-glutamyl-L-lysyl-D-alanyl-D-alanine + UDP (R05662, EC 2.4.1.227). Catalysed by UDP-N-acetylglucosamine--N-acetylmuramyl-(pentapeptide) pyrophosphoryl-undecaprenol N-acetylglucosamine transferase: A4V02_11310.
  XTP <=> Xanthosine 5'-phosphate. XTP + H2O <=> Xanthosine 5'-phosphate + Diphosphate (R02720, EC 3.6.1.66). Catalysed by XTP/dITP diphosphohydrolase: A4V02_12005.
  Pantetheine <=> Pantetheine 4'-phosphate. ATP + Pantetheine <=> ADP + Pantetheine 4'-phosphate (R02971, EC 2.7.1.33). Catalysed by type III pantothenate kinase: A4V02_13230.
  UDP-N-acetylmuramoyl-L-alanine <=> UDP-N-acetylmuramate. ATP + UDP-N-acetylmuramate + L-Alanine <=> ADP + Orthophosphate + UDP-N-acetylmuramoyl-L-alanine (R03193, EC 6.3.2.8). Catalysed by UDP-N-acetylmuramate--alanine ligase: A4V02_11315.
  2',3'-Cyclic AMP <=> 3'-AMP. 2',3'-Cyclic AMP + H2O <=> 3'-AMP (R03537, EC 3.1.4.16). Catalysed by 2',3'-cyclic-nucleotide 2'-phosphodiesterase / 3'-nucleotidase: A4V02_08950.
  3'-AMP <=> Adenosine. 3'-AMP + H2O <=> Adenosine + Orthophosphate (R01562, EC 3.1.3.6). Catalysed by 2',3'-cyclic-nucleotide 2'-phosphodiesterase / 3'-nucleotidase: A4V02_08950; 5'/3'-nucleotidase: A4V02_04845.
  2',3'-Cyclic UMP <=> 3'-UMP. 2',3'-Cyclic UMP + H2O <=> 3'-UMP (R03538, EC 3.1.4.16). Catalysed by 2',3'-cyclic-nucleotide 2'-phosphodiesterase / 3'-nucleotidase: A4V02_08950.
  3'-UMP <=> Uridine. 3'-UMP + H2O <=> Uridine + Orthophosphate (R01877, EC 3.1.3.6). Catalysed by 2',3'-cyclic-nucleotide 2'-phosphodiesterase / 3'-nucleotidase: A4V02_08950; 5'/3'-nucleotidase: A4V02_04845.
  Carbamate <=> Carbamoyl phosphate. ATP + Carbamate <=> ADP + Carbamoyl phosphate (R01395, EC 6.3.5.5). Catalysed by carbamoyl-phosphate synthase large subunit: A4V02_08465, A4V02_10995; carbamoyl-phosphate synthase small subunit: A4V02_08460.
  D-Allose 6-phosphate <=> D-Allulose 6-phosphate (R09030, EC 5.3.1.6). Catalysed by ribose 5-phosphate isomerase B: A4V02_11935.
  L-Selenocysteine <=> L-Alanine + Hydrogen selenide. L-Selenocysteine + Reduced acceptor <=> Hydrogen selenide + L-Alanine + Acceptor (R03599, EC 4.4.1.16). Catalysed by cysteine desulfurase / selenocysteine lyase: A4V02_09565.
  Linoleate <=> Phosphatidylcholine. Phosphatidylcholine + H2O <=> 1-Acyl-sn-glycero-3-phosphocholine + Linoleate (R07064, EC 3.1.1.4). Catalysed by phospholipase A1/A2: A4V02_11560.
  Glutaminyl-tRNA <=> L-Glutamine. ATP + L-Glutamine + tRNA(Gln) <=> AMP + Diphosphate + Glutaminyl-tRNA (R03652, EC 6.1.1.18). Catalysed by glutaminyl-tRNA synthetase: A4V02_04705.
  2',3'-Cyclic CMP <=> 3'-CMP. 2',3'-Cyclic CMP + H2O <=> 3'-CMP (R03929, EC 3.1.4.16). Catalysed by 2',3'-cyclic-nucleotide 2'-phosphodiesterase / 3'-nucleotidase: A4V02_08950.
  3'-CMP <=> Cytidine. 3'-CMP + H2O <=> Cytidine + Orthophosphate (R02370, EC 3.1.3.6). Catalysed by 2',3'-cyclic-nucleotide 2'-phosphodiesterase / 3'-nucleotidase: A4V02_08950; 5'/3'-nucleotidase: A4V02_04845.
  Globoside <=> alpha-D-Galactosyl-(1->4)-beta-D-galactosyl-(1->4)-beta-D-glucosyl-(1<->1)-ceramide. alpha-D-Galactosyl-(1->4)-beta-D-galactosyl-(1->4)-beta-D-glucosyl-(1<->1)-ceramide + N-Acetyl-D-galactosamine <=> Globoside + H2O (R04184, EC 3.2.1.52). Catalysed by hexosaminidase: A4V02_02885, A4V02_06695, A4V02_08595.
  alpha-D-Galactosyl-(1->4)-beta-D-galactosyl-(1->4)-beta-D-glucosyl-(1<->1)-ceramide <=> Lactosylceramide. alpha-D-Galactosyl-(1->4)-beta-D-galactosyl-(1->4)-beta-D-glucosyl-(1<->1)-ceramide + H2O <=> D-Galactose + Lactosylceramide (R03618, EC 3.2.1.22). Catalysed by alpha-galactosidase: A4V02_01335, A4V02_08955, A4V02_09085.
  N-Acetyl-D-galactosaminyl-(N-acetylneuraminyl)-D-galactosyl-D-glucosylceramide <=> GM3. N-Acetyl-D-galactosaminyl-(N-acetylneuraminyl)-D-galactosyl-D-glucosylceramide + H2O <=> GM3 + N-Acetyl-D-galactosamine (R04586, EC 3.2.1.52). Catalysed by hexosaminidase: A4V02_02885, A4V02_06695, A4V02_08595.
  GM3 <=> Lactosylceramide. Lactosylceramide + N-Acetylneuraminate <=> GM3 + H2O (R03491, EC 3.2.1.18). Catalysed by sialidase-1: A4V02_10375, A4V02_10395.
  L-Selenocystathionine <=> Selenohomocysteine. L-Selenocystathionine + H2O <=> Selenohomocysteine + Ammonia + Pyruvate (R04941, EC 4.4.1.13). Catalysed by cysteine-S-conjugate beta-lyase: A4V02_08365, A4V02_11755.
  Selenohomocysteine <=> L-Selenomethionine. Selenohomocysteine + 5-Methyltetrahydropteroyltri-L-glutamate <=> L-Selenomethionine + Tetrahydropteroyltri-L-glutamate (R09365, EC 2.1.1.13). Catalysed by 5-methyltetrahydrofolate--homocysteine methyltransferase: A4V02_08195.
  L-Selenomethionine <=> Selenomethionyl-tRNA(Met). ATP + L-Selenomethionine + tRNA(Met) <=> AMP + Diphosphate + Selenomethionyl-tRNA(Met) (R04773, EC 6.1.1.10). Catalysed by methionyl-tRNA synthetase: A4V02_09500.
  D-Urobilinogen <=> Bilirubin beta-diglucuronide. Bilirubin beta-diglucuronide + 2 H2O + 3 Reduced acceptor <=> D-Urobilinogen + 2 D-Glucuronate + 3 Acceptor (R04979, EC 3.2.1.31). Catalysed by beta-glucuronidase: A4V02_09080.
  GA2 <=> Lactosylceramide. GA2 + H2O <=> Lactosylceramide + N-Acetyl-D-galactosamine (R03492, EC 3.2.1.52). Catalysed by hexosaminidase: A4V02_02885, A4V02_06695, A4V02_08595.
  2',3'-Cyclic GMP <=> Guanosine 3'-phosphate. 2',3'-Cyclic GMP + H2O <=> Guanosine 3'-phosphate (R05135, EC 3.1.4.16). Catalysed by 2',3'-cyclic-nucleotide 2'-phosphodiesterase / 3'-nucleotidase: A4V02_08950.
  Guanosine 3'-phosphate <=> Guanosine. Guanosine 3'-phosphate + H2O <=> Guanosine + Orthophosphate (R02148, EC 3.1.3.6). Catalysed by 2',3'-cyclic-nucleotide 2'-phosphodiesterase / 3'-nucleotidase: A4V02_08950; 5'/3'-nucleotidase: A4V02_04845.
  1-(1-Alkenyl)-sn-glycero-3-phosphoethanolamine <=> O-1-Alk-1-enyl-2-acyl-sn-glycero-3-phosphoethanolamine. O-1-Alk-1-enyl-2-acyl-sn-glycero-3-phosphoethanolamine + H2O <=> 1-(1-Alkenyl)-sn-glycero-3-phosphoethanolamine + Carboxylate (R07379, EC 3.1.1.4). Catalysed by phospholipase A1/A2: A4V02_11560.
  (R)-Lipoate <=> Lipoyl-AMP. ATP + (R)-Lipoate <=> Diphosphate + Lipoyl-AMP (R07770, EC 6.3.1.20). Catalysed by lipoate---protein ligase: A4V02_05895.
  Linamarin <=> Acetone cyanohydrin. Linamarin + H2O <=> Acetone cyanohydrin + beta-D-Glucose (R10040, EC 3.2.1.21). Catalysed by beta-glucosidase: A4V02_00970, A4V02_01250, A4V02_04355, A4V02_08545, A4V02_09070, A4V02_09075, A4V02_13290.
  Propan-2-ol <=> Acetone. Propan-2-ol + NAD+ <=> Acetone + NADH + H+ (R10703, EC 1.1.1.-). Catalysed by alcohol dehydrogenase: A4V02_01365, A4V02_05495.
  (S)-2-Aminobutanoate <=> 2-Oxobutanoate. (S)-2-Aminobutanoate + 2-Oxoglutarate <=> 2-Oxobutanoate + L-Glutamate (R10991, EC 2.6.1.42). Catalysed by branched-chain amino acid aminotransferase: A4V02_12055.
  (R)-Lipoate <=> Enzyme N6-(lipoyl)lysine. ATP + (R)-Lipoate + [Lipoyl-carrier protein]-L-lysine <=> Protein N6-(lipoyl)lysine + AMP + Diphosphate (R11143, EC 6.3.1.20). Catalysed by lipoate---protein ligase: A4V02_05895.
  H. pylori KDO2-lipid IVA <=> Stearoyl-KDO2-lipid IVA. Octadecanoyl-[acyl-carrier protein] + H. pylori KDO2-lipid IVA <=> Stearoyl-KDO2-lipid IVA + Acyl-carrier protein (R12193, EC 2.3.1.-). Catalysed by Kdo2-lipid IVA lauroyltransferase/acyltransferase: A4V02_06765.
  (R)-Lipoate <=> Lipoylprotein. ATP + (R)-Lipoate + Glycine cleavage system H <=> Lipoylprotein + AMP + Diphosphate (R12433, EC 6.3.1.20). Catalysed by lipoate---protein ligase: A4V02_05895.
  Dihydrolipoate <=> Dihydrolipoyl-AMP. ATP + Dihydrolipoate <=> Dihydrolipoyl-AMP + Diphosphate (R12434). Catalysed by lipoate---protein ligase: A4V02_05895.
  Daidzin <=> Daidzein. Daidzin + H2O <=> Daidzein + beta-D-Glucose (R13051, EC 3.2.1.21). Catalysed by beta-glucosidase: A4V02_00970, A4V02_01250, A4V02_04355, A4V02_08545, A4V02_09070, A4V02_09075, A4V02_13290.
  Acyl-[acyl-carrier protein] + Malonyl-[acyl-carrier protein] <=> 3-Oxoacyl-[acyl-carrier protein] + CO2 + Acyl-carrier protein (R02768, EC 2.3.1.179, 2.3.1.41). Catalysed by 3-oxoacyl-[acyl-carrier-protein] synthase I: A4V02_06270; 3-oxoacyl-[acyl-carrier-protein] synthase II: A4V02_06315, A4V02_10265.

Other genes on the map:
  A4V02_10895: ATP synthase F0 subunit A [K02108]
  A4V02_10885: ATP synthase F0 subunit B [K02109]
  A4V02_10890: ATP synthase F0 subunit C [K02110]
  A4V02_10875: F0F1 ATP synthase subunit alpha [K02111; EC 7.1.2.2, 7.2.2.1]
  A4V02_10905: F0F1 ATP synthase subunit beta [K02112; EC 7.1.2.2, 7.2.2.1]
  A4V02_10880: ATP synthase F1 subunit delta [K02113]
  A4V02_10900: hypothetical protein [K02114]
  A4V02_10870: ATP synthase F1 subunit gamma [K02115]
  A4V02_08600: glucosamine-6-phosphate deaminase [K02564; EC 3.5.99.6]
  A4V02_08605: hypothetical protein [K02564; EC 3.5.99.6]
  A4V02_11285: hypothetical protein [K03587; EC 3.4.16.4]
  A4V02_09675: hypothetical protein [K03885; EC 1.6.5.9]
  A4V02_02440: penicillin-binding protein [K05366; EC 2.4.99.28, 3.4.16.4]
  A4V02_04330: penicillin-binding protein 2 [K05515; EC 3.4.16.4]
  A4V02_08735: hypothetical protein [K07259; EC 3.4.16.4, 3.4.21.-]
  A4V02_11520: hypothetical protein [K28561; EC 1.-.-.-]
  A4V02_11510: L-rhamnose mutarotase [K29028; EC 5.1.3.29]

Modules complete in this genome:
  Lysine biosynthesis, DAP dehydrogenase pathway, aspartate => lysine (M00526)
  Lysine biosynthesis, DAP aminotransferase pathway, aspartate => lysine (M00527)
  Valine/isoleucine biosynthesis, pyruvate => valine / 2-oxobutanoate => isoleucine (M00019)
  Serine biosynthesis, glycerate-3P => serine (M00020)
  Cysteine biosynthesis, serine => cysteine (M00021)
  Tryptophan biosynthesis, chorismate => tryptophan (M00023)
  Riboflavin biosynthesis, plants and bacteria, GTP => riboflavin/FMN/FAD (M00125)
  Tetrahydrofolate biosynthesis, GTP => THF (M00126)
  Histidine biosynthesis, PRPP => histidine (M00026)
  Adenine ribonucleotide biosynthesis, IMP => ADP,ATP (M00049)
  Guanine ribonucleotide biosynthesis, IMP => GDP,GTP (M00050)
  De novo pyrimidine biosynthesis, glutamine (+ PRPP) => UMP (M00051)
  Pyrimidine ribonucleotide biosynthesis, UMP => UDP/UTP,CDP/CTP (M00052)
  beta-Oxidation, acyl-CoA synthesis (M00086)
  CMP-KDO biosynthesis, ribulose-5P => CMP-KDO (M00063)
  Glycolysis, core module involving three-carbon compounds (M00002)
  Gluconeogenesis, oxaloacetate => fructose-6P (M00003)
  PRPP biosynthesis, ribose-5P => PRPP (M00005)
  Glycolysis (Embden-Meyerhof pathway), glucose => pyruvate (M00001)
  NAD biosynthesis, aspartate => quinolinate => NAD (M00115)
  Proline biosynthesis, glutamate => proline (M00015)
  Coenzyme A biosynthesis, pantothenate => CoA (M00120)
  Biotin biosynthesis, pimeloyl-ACP/CoA => biotin (M00123)
  Glycine cleavage system (M00621)
  Isoleucine biosynthesis, threonine => 2-oxobutanoate => isoleucine (M00570)
  Pimeloyl-ACP biosynthesis, BioC-BioH pathway, malonyl-ACP => pimeloyl-ACP (M00572)
  Galacturonate degradation, bacteria, galacturonate => pyruvate + glyceraldehyde-3P (M00631)
  F-type ATPase, prokaryotes and chloroplasts (M00157)
  Phosphate acetyltransferase-acetate kinase pathway, acetyl-CoA => acetate (M00579)
  Leucine biosynthesis, 2-oxoisovalerate => 2-oxoisocaproate (M00432)
  Fatty acid biosynthesis, elongation (M00083)
  Pyruvate oxidation, pyruvate => acetyl-CoA (M00307)
  Phosphatidylethanolamine (PE) biosynthesis, PA => PS => PE (M00093)
  CAM (Crassulacean acid metabolism), light (M00169)
  Glycogen degradation, glycogen => glucose-6P (M00855)
  dTDP-L-Rha biosynthesis, Glc-1P => dTDP-L-Rha (M00793)
  GDP-L-Fuc biosynthesis, GDP-Man => GDP-L-Fuc (M01016)
  PreQ1 biosynthesis, GTP => 7-Aminomethyl-7-deazaguanine (M00988)
  GDP-Man biosynthesis, Fru-6P => GDP-Man (M01000)

Related pathways:
  Glycolysis / Gluconeogenesis; Citrate cycle (TCA cycle); Pentose phosphate pathway; Pentose and glucuronate interconversions; Fructose and mannose metabolism; Galactose metabolism; Ascorbate and aldarate metabolism; Fatty acid biosynthesis; Ubiquinone and other terpenoid-quinone biosynthesis; Oxidative phosphorylation; Arginine biosynthesis; Purine metabolism; Pyrimidine metabolism; Alanine, aspartate and glutamate metabolism; Glycine, serine and threonine metabolism; Monobactam biosynthesis; Cysteine and methionine metabolism; Valine, leucine and isoleucine degradation; Valine, leucine and isoleucine biosynthesis; Lysine biosynthesis; Arginine and proline metabolism; Carbapenem biosynthesis; Histidine metabolism; Tyrosine metabolism; Phenylalanine metabolism; Benzoate degradation; Phenylalanine, tyrosine and tryptophan biosynthesis; Novobiocin biosynthesis; beta-Alanine metabolism; Taurine and hypotaurine metabolism; Selenocompound metabolism; Cyanoamino acid metabolism; D-Amino acid metabolism; Glutathione metabolism; Starch and sucrose metabolism; Other glycan degradation; Amino sugar and nucleotide sugar metabolism; Streptomycin biosynthesis; Polyketide sugar unit biosynthesis; Acarbose and validamycin biosynthesis; Lipopolysaccharide biosynthesis; O-Antigen nucleotide sugar biosynthesis; O-Antigen repeat unit biosynthesis; Exopolysaccharide biosynthesis; Peptidoglycan biosynthesis; Teichoic acid biosynthesis; Glycerolipid metabolism; Inositol phosphate metabolism; Glycerophospholipid metabolism; Ether lipid metabolism; alpha-Linolenic acid metabolism; Sphingolipid metabolism; Pyruvate metabolism; Glyoxylate and dicarboxylate metabolism; Propanoate metabolism; Butanoate metabolism; C5-Branched dibasic acid metabolism; One carbon pool by folate; Methane metabolism; Carbon fixation by Calvin cycle; Other carbon fixation pathways; Thiamine metabolism; Riboflavin metabolism; Vitamin B6 metabolism; Nicotinate and nicotinamide metabolism; Pantothenate and CoA biosynthesis; Biotin metabolism; Lipoic acid metabolism; Folate biosynthesis; Porphyrin metabolism; Terpenoid backbone biosynthesis; Nitrogen metabolism; Sulfur metabolism; Degradation of flavonoids; Biosynthesis of various plant secondary metabolites
